Glycolysis and Gluconeogenesis in Yersinia pestis CO92
Subsystem of Yersinia pestis CO92 SEED model (ModelSEED/ProjectNotebooks), a genome-scale metabolic model of Yersinia pestis CO92. It holds 5 reactions and 8 genes.

1. D-Glyceraldehyde-3-phosphate:NAD+ oxidoreductase(phosphorylating) (rxn00781), EC 1.2.1.12
   NAD + Phosphate + Glyceraldehyde3-phosphate <=> NADH + 1,3-Bisphospho-D-glycerate  (cytosol)
   Genes: peg.2218

2. ATP:3-phospho-D-glycerate 1-phosphotransferase (rxn01100), EC 2.7.2.3
   ATP + H+ + 3-Phosphoglycerate <=> ADP + 1,3-Bisphospho-D-glycerate  (cytosol)
   Genes: peg.1055

3. 2-Phospho-D-glycerate hydro-lyase (rxn00459), EC 4.2.1.11
   2-Phospho-D-glycerate <=> H2O + Phosphoenolpyruvate  (cytosol)
   Genes: peg.3354

4. D-Fructose-1,6-bisphosphate 1-phosphohydrolase (rxn00549), EC 3.1.3.11
   H2O + D-fructose-1,6-bisphosphate => Phosphate + H+ + D-fructose-6-phosphate  (cytosol)
   Genes: peg.3495 or peg.4089

5. 2-Phospho-D-glycerate 2,3-phosphomutase (rxn01106), EC 5.4.2.1
   2-Phospho-D-glycerate <=> 3-Phosphoglycerate  (cytosol)
   Genes: peg.1261 or peg.244 or peg.613

Genes: peg.2218, peg.3354, peg.3495, peg.4089, peg.1261, peg.244, peg.613, peg.1055